Alanine, aspartate and glutamate metabolism in [Bacteroides] pectinophilus
Subsystem of 384638.0 (lanl/friendlyNets), a genome-scale metabolic model of [Bacteroides] pectinophilus. It holds 11 reactions and 24 genes.
The model file names no subsystems; reactions are grouped by the subsystem or pathway that their identifiers have in BiGG, VMH, KEGG or MetaCyc, so a group may be only a fragment of its pathway.

reaction | equation | compartment | EC | gene rule | PMID
rxn00113_c0: Carbon-dioxide:ammonia ligase (ADP-forming,carbamate-phosphorylating) | H2O + 2 ATP + CO2 + NH3 -> Carbamoylphosphate + 2 ADP + Phosphate + 3 H+ | cytosol | 6.3.4.16, 6.3.4.16- | UWN96341.1 | -
rxn00416_c0: L-aspartate:L-glutamine amido-ligase (AMP-forming) | L-Glutamine + H2O + ATP + L-Aspartate -> L-Asparagine + PPi + AMP + L-Glutamate + 2 H+ | cytosol | 6.3.5.4 | UWN96734.1 or UWN95807.1 or UWN94919.1 | -
rxn00555_c0: L-glutamine:D-fructose-6-phosphate isomerase (deaminating) | L-Glutamine + D-fructose-6-phosphate <-> L-Glutamate + D-Glucosamine phosphate | cytosol | 2.6.1.16 | UWN94744.1 | -
rxn00187_c0: L-Glutamate:ammonia ligase (ADP-forming) | ATP + NH3 + L-Glutamate -> ADP + Phosphate + L-Glutamine + H+ | cytosol | 6.3.1.2 | UWN95527.1 or UWN95030.1 | -
rxn00189_c0: L-Glutamine amidohydrolase | H2O + L-Glutamine -> NH3 + L-Glutamate | cytosol | 3.5.1.2, 3.5.1.38, 6.3.5.4 | UWN96994.1 or UWN96679.1 or UWN96678.1 | -
rxn00184_c0: L-Glutamate:NADP+ oxidoreductase (deaminating) | H2O + NADP + L-Glutamate <-> NADPH + NH3 + 2-Oxoglutarate + H+ | cytosol | 1.4.1.3, 1.4.1.4 | UWN95443.1 or UWN95007.1 or UWN96365.1 or UWN95091.1 or UWN95006.1 | -
rxn00260_c0: L-Aspartate:2-oxoglutarate aminotransferase | 2-Oxoglutarate + L-Aspartate <-> L-Glutamate + Oxaloacetate | cytosol | 2.6.1.1 | UWN96805.1 or UWN94961.1 or UWN96097.1 or UWN95889.1 or UWN96991.1 or UWN96047.1 or UWN96805.1 | -
rxn00085_c0: L-Glutamate:NADP+ oxidoreductase (transaminating) | NADP + 2 L-Glutamate <-> NADPH + 2-Oxoglutarate + L-Glutamine + H+ | cytosol | 1.4.1.13 | (UWN95091.1 or UWN95006.1) and (UWN95443.1 or UWN95007.1) | -
rxn00342_c0: L-Asparagine amidohydrolase | H2O + L-Asparagine -> NH3 + L-Aspartate | cytosol | 3.5.1.1, 3.5.1.38 | UWN96397.1 | -
rxn01434_c0: L-Citrulline:L-aspartate ligase (AMP-forming) | Citrulline + ATP + L-Aspartate -> PPi + AMP + 2 H+ + L-Argininosuccinate | cytosol | 6.3.4.5 | UWN96913.1 | -
rxn00802_c0: 2-(Nomega-L-arginino)succinate arginine-lyase (fumarate-forming) | L-Argininosuccinate <-> L-Arginine + Fumarate | cytosol | 4.3.2.1 | UWN94856.1 | -